Exchange and demand reactions in Frondihabitans sp. Leaf304
Subsystem of Frondihabitans sp. Leaf304 (dtriadis/ModelSEEDpy), a genome-scale metabolic model of Frondihabitans sp. Leaf304. It holds 110 reactions.

Boundary reactions, extracellular, both ways: Gly-Cys; Glycerol; Citrate; Sucrose; Methanol; Phosphate; Formate; H2S; Na+; gly-asp-L; L-Threonine; L-Methionine; met-L-ala-L; ala-L-asp-L; Ethanol; H2S2O3; Ala-Leu; Pb; Maltose; Fe-enterochlin; Thiamin; L-alanylglycine; Molybdate; Cd2+; L-Histidine; Adenosine; Gly-Tyr; Ursin; CO2; Gly-Leu; L-Aspartate; PAN; D-Lactate; Enterobactin; L-Methionine S-oxide; Acetate; Pyruvate; L-methionine R-oxide; Cu2+; CELB; L-Inositol; Gly-Met; Ala-Gln; Cytosine; Ala-Ala; Zn2+; fe3; Fe2+; Glycerol-3-phosphate; L-Serine; Salicin; L-Leucine; L-Glutamate; Sulfate; BIOT; Ca2+; Tetrathionate; H+; NH3; ala-L-Thr-L; GMP; Cys-Gly; H2; Co2+; L-Valine; D-Mannitol; Mn2+; Sulfite; GLUM; gly-asn-L; D-Glucose; K+; Acetaldehyde; Gly-Phe; Ferrichrome; Heme; Chitobiose; D-Methionine; H2O; Thymine; Ala-His; Ni2+; D-Mannose; Cl-; Uridine; L-Isoleucine; O2; gly-glu-L; L-Asparagine; Mg; AMP; Dulcose; Hg2+; L-Arabinose; Uracil; UMP; PPi; LACT; gly-pro-L; N-Acetyl-D-glucosamine; TRHL; Gly-Gln; Allantoin; L-Proline; CMP; D-Fructose; Thiamine phosphate; BET; ala-L-glu-L.
Boundary reactions, cytosol, leaves the system: Biomass.